ecModel_batch (Yeast-Species-GEMs, ec_yHMPu5000034710_Kluyveromyces_dobzhanskii_GEM): Autophagy - yeast
Organism: an organism that the file does not name
28 reactions and 10 genes.

1. serine palmitotransferase, EC 2.3.1.50
   L-serine + palmitoyl-CoA → 3-ketosphinganine + CO2 + CoA  (endoplasmic reticulum)
   Genes: LCB2 and LCB1

2. PI 3-P phosphatase (1-16:0, 2-16:1), cytoplasm, EC 3.1.3.-, 3.1.3.36, 3.1.3.64
   H2O + 1-phosphatidyl-1D-myo-inositol 3-phosphate (1-16:0, 2-16:1) → phosphate + 1-phosphatidyl-1D-myo-inositol (1-16:0, 2-16:1)  (cytoplasm)
   Genes: YMR1 or INP52 or INP53

3. PI 3-P phosphatase (1-16:1, 2-16:1), cytoplasm, EC 3.1.3.-, 3.1.3.36, 3.1.3.64
   H2O + 1-phosphatidyl-1D-myo-inositol 3-phosphate (1-16:1, 2-16:1) → phosphate + 1-phosphatidyl-1D-myo-inositol (1-16:1, 2-16:1)  (cytoplasm)
   Genes: YMR1 or INP52 or INP53

4. PI 3-P phosphatase (1-18:0, 2-16:1), cytoplasm, EC 3.1.3.-, 3.1.3.36, 3.1.3.64
   H2O + 1-phosphatidyl-1D-myo-inositol 3-phosphate (1-18:0, 2-16:1) → phosphate + 1-phosphatidyl-1D-myo-inositol (1-18:0, 2-16:1)  (cytoplasm)
   Genes: YMR1 or INP52 or INP53

5. PI 3-P phosphatase (1-18:1, 2-16:1), cytoplasm, EC 3.1.3.-, 3.1.3.36, 3.1.3.64
   H2O + 1-phosphatidyl-1D-myo-inositol 3-phosphate (1-18:1, 2-16:1) → phosphate + 1-phosphatidyl-1D-myo-inositol (1-18:1, 2-16:1)  (cytoplasm)
   Genes: YMR1 or INP52 or INP53

6. PI 3-P phosphatase (1-16:0, 2-18:1), cytoplasm, EC 3.1.3.-, 3.1.3.36, 3.1.3.64
   H2O + 1-phosphatidyl-1D-myo-inositol 3-phosphate (1-16:0, 2-18:1) → phosphate + 1-phosphatidyl-1D-myo-inositol (1-16:0, 2-18:1)  (cytoplasm)
   Genes: YMR1 or INP52 or INP53

7. PI 3-P phosphatase (1-16:1, 2-18:1), cytoplasm, EC 3.1.3.-, 3.1.3.36, 3.1.3.64
   H2O + 1-phosphatidyl-1D-myo-inositol 3-phosphate (1-16:1, 2-18:1) → phosphate + 1-phosphatidyl-1D-myo-inositol (1-16:1, 2-18:1)  (cytoplasm)
   Genes: YMR1 or INP52 or INP53

8. PI 3-P phosphatase (1-18:0, 2-18:1), cytoplasm, EC 3.1.3.-, 3.1.3.36, 3.1.3.64
   H2O + 1-phosphatidyl-1D-myo-inositol 3-phosphate (1-18:0, 2-18:1) → phosphate + 1-phosphatidyl-1D-myo-inositol (1-18:0, 2-18:1)  (cytoplasm)
   Genes: YMR1 or INP52 or INP53

9. PI 3-P phosphatase (1-18:1, 2-18:1), cytoplasm, EC 3.1.3.-, 3.1.3.36, 3.1.3.64
   H2O + 1-phosphatidyl-1D-myo-inositol 3-phosphate (1-18:1, 2-18:1) → phosphate + 1-phosphatidyl-1D-myo-inositol (1-18:1, 2-18:1)  (cytoplasm)
   Genes: YMR1 or INP52 or INP53

10. L-aspartate transport
   H+ [vacuole] + L-asparagine [vacuole] → H+ [cytoplasm] + L-asparagine [cytoplasm]
   Genes: AVT3 or AVT4

11. L-glutamine transport
   H+ [vacuole] + L-glutamine [vacuole] → H+ [cytoplasm] + L-glutamine [cytoplasm]
   Genes: AVT3 or AVT4

12. 4PP-IP5 pyrophosphorylation to 4,5-PP2-IP4 (No1)
   4-diphospho-1D-myo-inositol pentakisphosphate + ATP + 2 H+ + 7.8468e-07 prot_A0A0A8L294 → 4,5-bis(diphospho)-1D-myo-inositol tetrakisphosphate + ADP + H2O  (cytoplasm)
   Genes: KCS1

13. 5-diphosphoinositol-1,2,3,4,6-pentakisphosphate synthase (No1)
   ATP + H+ + myo-inositol hexakisphosphate + 7.8468e-07 prot_A0A0A8L294 → 5-diphospho-1D-myo-inositol pentakisphosphate + ADP  (cytoplasm)
   Genes: KCS1

14. 6PP-IP5 pyrophosphorylation to 5,6-PP2-IP4 (No1)
   6-diphospho-1D-myo-inositol pentakisphosphate + ATP + 2 H+ + 7.8468e-07 prot_A0A0A8L294 → 5,6-bis(diphospho)-1D-myo-inositol tetrakisphosphate + ADP + H2O  (cytoplasm)
   Genes: KCS1

15. diphosphoinositol-1,3,4,6-tetrakisphosphate synthase (No1)
   ATP + 5 H+ + myo-inositol 1,3,4,5,6-pentakisphosphate + 2 phosphate + 7.8468e-07 prot_A0A0A8L294 → 5,6-bis(diphospho)-1D-myo-inositol tetrakisphosphate + ADP + 2 H2O  (cytoplasm)
   Genes: KCS1

16. inositol-1,4,5-triphosphate 6-kinase, nucleus (No1)
   1D-myo-inositol 1,4,5-trisphosphate [nucleus] + ATP [nucleus] + H+ [nucleus] + 7.8468e-07 prot_A0A0A8L701 [cytoplasm] → 1D-myo-inositol 1,4,5,6-tetrakisphosphate [nucleus] + ADP [nucleus]
   Genes: ARG82

17. inositol-1,4,5,6- tetrakisphosphate 3-kinase, nucleus (No1)
   1D-myo-inositol 1,4,5,6-tetrakisphosphate [nucleus] + ATP [nucleus] + H+ [nucleus] + 7.8468e-07 prot_A0A0A8L701 [cytoplasm] → ADP [nucleus] + myo-inositol 1,3,4,5,6-pentakisphosphate [nucleus]
   Genes: ARG82

18. inositol-1,4,5-trisphosphate 3-kinase, nucleus (No1)
   1D-myo-inositol 1,4,5-trisphosphate [nucleus] + ATP [nucleus] + H+ [nucleus] + 7.8468e-07 prot_A0A0A8L701 [cytoplasm] → 1D-myo-inositol 1,3,4,5-tetrakisphosphate [nucleus] + ADP [nucleus]
   Genes: ARG82

19. inositol-1,3,4,5-triphosphate 6-kinase, nucleus (No1)
   1D-myo-inositol 1,3,4,5-tetrakisphosphate [nucleus] + ATP [nucleus] + H+ [nucleus] + 7.8468e-07 prot_A0A0A8L701 [cytoplasm] → ADP [nucleus] + myo-inositol 1,3,4,5,6-pentakisphosphate [nucleus]
   Genes: ARG82

20. L-isoleucine transport
   L-isoleucine [vacuole] → L-isoleucine [cytoplasm]
   Genes: ATG22

21. L-isoleucine transport (reversible)
   L-isoleucine [cytoplasm] → L-isoleucine [vacuole]
   Genes: ATG22

22. L-isoleucine transport
   H+ [vacuole] + L-isoleucine [vacuole] → H+ [cytoplasm] + L-isoleucine [cytoplasm]
   Genes: AVT3 or AVT4

23. L-leucine transport, vacuoluar
   L-leucine [vacuole] → L-leucine [cytoplasm]
   Genes: ATG22

24. L-leucine transport, vacuoluar (reversible)
   L-leucine [cytoplasm] → L-leucine [vacuole]
   Genes: ATG22

25. L-leucine transport, vacuoluar
   H+ [vacuole] + L-leucine [vacuole] → H+ [cytoplasm] + L-leucine [cytoplasm]
   Genes: AVT3 or AVT4

26. L-tyrosine transport
   L-tyrosine [vacuole] → L-tyrosine [cytoplasm]
   Genes: ATG22

27. L-tyrosine transport (reversible)
   L-tyrosine [cytoplasm] → L-tyrosine [vacuole]
   Genes: ATG22

28. L-tyrosine transport
   H+ [vacuole] + L-tyrosine [vacuole] → H+ [cytoplasm] + L-tyrosine [cytoplasm]
   Genes: AVT3 or AVT4